Reactions with no subsystem in an unnamed organism (part 2 of 2)
Subsystem of iIS312 (BioModels MODEL2408050002), a genome-scale metabolic model of an unnamed organism. It holds 178 reactions and 179 genes.

reaction | equation | compartment | EC | gene rule | PMID
(3R)-3-Hydroxybutanoyl-[acyl-carrier-protein] hydro-lyase | R 3 Hydroxydodecanoyl acyl carrier protein → Trans Dodec 2 enoyl acyl carrier protein + H2O | mitochondria | - | TCDM_06816 | -
Dodecanoyl-[acyl-carrier-protein]:malonyl-[acyl-carrier-protein]  C-acyltransferase | Dodecanoyl-ACP (n-C12:0ACP) + H+ + Malonyl-[acyl-carrier protein] → 3 Oxotetradecanoyl acyl carrier protein + Acyl carrier protein + CO2 | mitochondria | - | TCDM_07176 | -
3R)-3-Hydroxytetradecanoyl-[acyl-carrier-protein]:NADP+ oxidoreductase | 3 Oxotetradecanoyl acyl carrier protein + H+ + Nicotinamide adenine dinucleotide phosphate - reduced → 3R 3 Hydroxytetradecanoyl acyl carrier protein + Nicotinamide adenine dinucleotide phosphate | mitochondria | - | TCDM_08980 | -
(3R)-3-Hydroxypalmitoyl-[acyl-carrier-protein] hydro-lyase | 3R 3 Hydroxytetradecanoyl acyl carrier protein → H2O + Cis-tetradec-7-enoyl-[acyl-carrier protein] (n-C14:1) | mitochondria | - | TCDM_06817 | -
Tetradecanoyl-[acyl-carrier-protein]:malonyl-[acyl-carrier-protein]  C-acyltransferase | H+ + Malonyl-[acyl-carrier protein] + Myristoyl-ACP (n-C14:0ACP) → 3-oxohexadecanoyl-acp + Acyl carrier protein + CO2 | mitochondria | - | TCDM_07176 | -
(3R)-3-Hydroxypalmitoyl-[acyl-carrier-protein]:NADP+ oxidoreductase | 3-oxohexadecanoyl-acp + H+ + Nicotinamide adenine dinucleotide phosphate - reduced → R-3-hydroxypalmitoyl-acyl-carrierprotein- + Nicotinamide adenine dinucleotide phosphate | mitochondria | - | TCDM_08980 | -
(3R)-3-Hydroxypalmitoyl-[acyl-carrier-protein] hydro-lyase | R-3-hydroxypalmitoyl-acyl-carrierprotein- → H2O + Cis-hexadec-9-enoyl-[acyl-carrier protein] (n-C16:1) | mitochondria | - | TCDM_06818 | -
Hexadecanoyl-[acyl-carrier-protein]:malonyl-[acyl-carrier-protein]  C-acyltransferase | H+ + Malonyl-[acyl-carrier protein] + Palmitoyl-ACP (n-C16:0ACP) → 3 Oxooctadecanoyl acp + Acyl carrier protein + CO2 | mitochondria | - | TCDM_07176 | -
(3R)-3-Hydroxyoctadecanoyl-[acyl-carrier-protein]:NADP+ oxidoreductase | 3 Oxooctadecanoyl acp + H+ + Nicotinamide adenine dinucleotide phosphate - reduced → 3R 3 Hydroxyoctadecanoyl acyl carrier protein + Nicotinamide adenine dinucleotide phosphate | mitochondria | - | TCDM_08980 | -
(3R)-3-Hydroxyoctadecanoyl-[acyl-carrier-protein] hydro-lyase | 3R 3 Hydroxyoctadecanoyl acyl carrier protein → Trans Octadec 2 enoyl acyl carrier protein + H2O | mitochondria | - | TCDM_06819 | -
Acyl-CoA dehydrogenase (16:0) | Flavin adenine dinucleotide oxidized + Palmitoyl-CoA (n-C16:0CoA) → Flavin adenine dinucleotide reduced + Trans-Hexadec-2-enoyl-CoA | mitochondria | - | TCDM_06407 or TCDM_14107 | -
Tetradecanoyl-CoA dehydrogenase | Flavin adenine dinucleotide oxidized + Tetradecanoyl-CoA (n-C14:0CoA) → Flavin adenine dinucleotide reduced + Trans Tetradec 2 enoyl CoA | mitochondria | - | TCDM_06407 or TCDM_14107 | -
Dodecanoyl-CoA dehydrogenase | Dodecanoyl CoA n C120CoA + Flavin adenine dinucleotide oxidized → Trans Dodec 2 enoyl CoA + Flavin adenine dinucleotide reduced | mitochondria | - | TCDM_06407 or TCDM_14107 | -
Decanoyl-CoA dehydrogenase | Decanoyl CoA + Flavin adenine dinucleotide oxidized → Trans Dec 2 enoyl CoA + Flavin adenine dinucleotide reduced | mitochondria | - | TCDM_06407 or TCDM_14107 | -
Octanoyl-CoA dehydrogenase | Flavin adenine dinucleotide oxidized + Octanoyl-CoA (n-C8:0CoA) → Flavin adenine dinucleotide reduced + Trans Oct 2 enoyl CoA | mitochondria | - | TCDM_06407 or TCDM_14107 | -
Hexanoyl-CoA dehydrogenase | Flavin adenine dinucleotide oxidized + Hexanoyl-CoA (n-C6:0CoA) → Flavin adenine dinucleotide reduced + Trans Hex 2 enoyl CoA | mitochondria | - | TCDM_06407 or TCDM_14107 | -
Butyryl-CoA dehydrogenase | Butanoyl-CoA + Flavin adenine dinucleotide oxidized → Trans But 2 enoyl CoA + Flavin adenine dinucleotide reduced | mitochondria | - | TCDM_06407 or TCDM_14107 | -
Mannose-1-phosphate guanylyltransferase | GTP + H+ + D-Mannose 1-phosphate → GDP D mannose + Diphosphate | cytosol | - | TCDM_10698 | -
Galactokinase | ATP C10H12N5O13P3 + D-Galactose → ADP C10H12N5O10P2 + Alpha-D-Galactose 1-phosphate + H+ | peroxisome/glyoxysome | - | TCDM_00121 or TCDM_00228 | -
UDPglucose 4-epimerase | UDPglucose ⇌ UDPgalactose | peroxisome/glyoxysome | - | TCDM_01584 | -
Glutathione peridoxase | 2 Reduced glutathione + Hydrogen peroxide ⇌ Oxidized glutathione + 2 H2O | peroxisome/glyoxysome | - | TCDM_13950 or TCDM_14122 | -
Diacylglycerol kinase (L. major) | 0.01 1 2 Diacylglycerol L major + ATP C10H12N5O13P3 → ADP C10H12N5O10P2 + H+ + 0.01 Phosphatidate | mitochondria | - | TCDM_03858 or TCDM_06500 | -
Phosphatidate cytidylyltransferase (L. major) | CTP + H+ + 0.01 Phosphatidate → 0.01 CDP diacylglycerol L major + Diphosphate | mitochondria | - | TCDM_05799 or TCDM_11087 | -
Cardiolipin synthase (L. major), mitochondrial | 0.01 CDP diacylglycerol L major + 0.01 Phosphatidylglycerol L major → 0.01 Cardiolipin L major + CMP + H+ | mitochondria | - | TCDM_04741 | -
CDPdiacylglycerol:sn-glycerol-3-phosphate 3-phosphatidyltransferase | 0.01 CDP diacylglycerol L major + Glycerol 3-phosphate → CMP + H+ + 0.01 Phosphatidylglycerophosphate L major | mitochondria | - | TCDM_07999 | -
Phosphatidylglycerol phosphate phosphatase A (L. major), mitochondrial | H2O + 0.01 Phosphatidylglycerophosphate L major → 0.01 Phosphatidylglycerol L major + Phosphate | mitochondria | - | - | -
Ethanolamine-phosphate cytidylyltransferase | CTP + Ethanolamine phosphate + H+ → CDPethanolamine + Diphosphate | mitochondria | - | TCDM_04398 | -
Ethanolaminephosphotransferase (L. major) | 0.01 1 2 Diacylglycerol L major + CDPethanolamine → CMP + H+ + 0.01 Phosphatidylethanolamine | mitochondria | - | TCDM_03477 | -
Glycerol-3-phosphate acyltransferase (L. major) | 0.08 Alpha Linoyl CoA n C1839 12 15CoA + 0.08 Gamma Linoyl CoA n C1836 9 12CoA + Glycerol 3-phosphate + 0.29 Linoleoyl CoA n C1829 12CoA + 0.33 Oleoyl CoA n C1819CoA + 0.09 Palmitoyl-CoA (n-C16:0CoA) + 0.1 Stearyl CoA n C180CoA + 0.03 Tetradecanoyl-CoA (n-C14:0CoA) → 0.01 1 Acyl sn glycerol 3 phosphate L major + Coenzyme A | mitochondria | - | TCDM_09951 | -
1-acylglycerol-3-phosphate O-acyltransferase (L. major) | 0.01 1 Acyl sn glycerol 3 phosphate L major + 0.08 Alpha Linoyl CoA n C1839 12 15CoA + 0.08 Gamma Linoyl CoA n C1836 9 12CoA + 0.29 Linoleoyl CoA n C1829 12CoA + 0.33 Oleoyl CoA n C1819CoA + 0.09 Palmitoyl-CoA (n-C16:0CoA) + 0.1 Stearyl CoA n C180CoA + 0.03 Tetradecanoyl-CoA (n-C14:0CoA) → Coenzyme A + 0.01 Phosphatidate | mitochondria | - | TCDM_10920 | -
Ethanolamine kinase | ATP C10H12N5O13P3 + Ethanolamine → ADP C10H12N5O10P2 + Ethanolamine phosphate + H+ | cytosol | - | TCDM_08425 | -
Ethanolamine-phosphate cytidylyltransferase | CTP + Ethanolamine phosphate + H+ → CDPethanolamine + Diphosphate | cytosol | - | TCDM_04398 | -
Ethanolaminephosphotransferase (L. major) | 0.01 1 2 Diacylglycerol L major + CDPethanolamine → CMP + H+ + 0.01 Phosphatidylethanolamine | cytosol | - | TCDM_03477 | -
Phosphatidylserine decarboxylase (L. major) | H+ + 0.01 Phosphatidylserine L major → CO2 + 0.01 Phosphatidylethanolamine | mitochondria | - | TCDM_00004 or TCDM_00016 | -
1-phosphatidylinositol 3-kinase | ATP C10H12N5O13P3 + 0.01 Phosphatidyl 1D myo inositol L major → ADP C10H12N5O10P2 + H+ + 0.01 1 Phosphatidyl 1D myo inositol 3 phosphate | cytosol | - | TCDM_00926 or TCDM_02432 or TCDM_02474 or TCDM_06681 or TCDM_07251 or TCDM_08153 or TCDM_08154 | -
Phosphatidylinositol 4-kinase | ATP C10H12N5O13P3 + 0.01 Phosphatidyl 1D myo inositol L major → ADP C10H12N5O10P2 + H+ + 0.01 1 Phosphatidyl 1D myo inositol 4 phosphate | cytosol | - | TCDM_02509 or TCDM_04322 or TCDM_04323 | -
Phosphatidylinositol 4-phosphate 5-kinase | ATP C10H12N5O13P3 + 0.01 1 Phosphatidyl 1D myo inositol 4 phosphate → ADP C10H12N5O10P2 + H+ + 0.01 Phosphatidylinositol 4 5 bisphosphate | cytosol | - | TCDM_02803 or TCDM_03667 | -
1-phosphatidylinositol-4,5-bisphosphate phosphodiesterase | H2O + 0.01 Phosphatidylinositol 4 5 bisphosphate → 0.01 1 2 Diacylglycerol L major + H+ + 1D myo Inositol 1 4 5 trisphosphate | cytosol | - | TCDM_00733 or TCDM_00734 | -
Phospholipid:1,2-diacyl-sn-glycerol O-acyltransferase | 0.01 1 2 Diacylglycerol L major + 0.08 Alpha Linoyl CoA n C1839 12 15CoA + 0.08 Gamma Linoyl CoA n C1836 9 12CoA + 0.29 Linoleoyl CoA n C1829 12CoA + 0.33 Oleoyl CoA n C1819CoA + 0.09 Palmitoyl-CoA (n-C16:0CoA) + 0.1 Stearyl CoA n C180CoA + 0.03 Tetradecanoyl-CoA (n-C14:0CoA) → Coenzyme A + 0.01 Triglyceride L major | cytosol | - | TCDM_05768 | -
Lipase | H2O + 0.01 Triglyceride L major → 0.01 1 2 Diacylglycerol L major + 0.08 Alpha linolenic acid 183 + 0.08 Gamma linolenic acid 183 + H+ + 0.09 Hexadecanoate (n-C16:0) + 0.1 Octadecanoate (n-C18:0) + 0.33 Octadecenoate (n-C18:1) + 0.29 Octadecadienoate n C182 + 0.03 Tetradecanoate (n-C14:0) | cytosol | - | TCDM_04300 or TCDM_10538 | -
Lipase | 0.01 1 2 Diacylglycerol L major + H2O → 0.08 Alpha linolenic acid 183 + 0.08 Gamma linolenic acid 183 + H+ + 0.09 Hexadecanoate (n-C16:0) + 0.01 Monoacylglycerol L major + 0.1 Octadecanoate (n-C18:0) + 0.33 Octadecenoate (n-C18:1) + 0.29 Octadecadienoate n C182 + 0.03 Tetradecanoate (n-C14:0) | cytosol | - | TCDM_04300 or TCDM_10538 | -
Fatty-acid--CoA ligase (alpla) | Alpha linolenic acid 183 + ATP C10H12N5O13P3 + Coenzyme A ⇌ Alpha Linoyl CoA n C1839 12 15CoA + AMP C10H12N5O7P + Diphosphate | cytosol | - | TCDM_06202 or TCDM_06206 or TCDM_06208 or TCDM_06209 or TCDM_07463 or TCDM_07762 or TCDM_11993 | -
Glycerol-3-phosphate acyltransferase (L. major) | 0.08 Alpha Linoyl CoA n C1839 12 15CoA + 0.08 Gamma Linoyl CoA n C1836 9 12CoA + Glycerol 3-phosphate + 0.29 Linoleoyl CoA n C1829 12CoA + 0.33 Oleoyl CoA n C1819CoA + 0.09 Palmitoyl-CoA (n-C16:0CoA) + 0.1 Stearyl CoA n C180CoA + 0.03 Tetradecanoyl-CoA (n-C14:0CoA) → 0.01 1 Acyl sn glycerol 3 phosphate L major + Coenzyme A | cytosol | - | TCDM_09951 | -
1-acylglycerol-3-phosphate O-acyltransferase (L. major) | 0.01 1 Acyl sn glycerol 3 phosphate L major + 0.08 Alpha Linoyl CoA n C1839 12 15CoA + 0.08 Gamma Linoyl CoA n C1836 9 12CoA + 0.29 Linoleoyl CoA n C1829 12CoA + 0.33 Oleoyl CoA n C1819CoA + 0.09 Palmitoyl-CoA (n-C16:0CoA) + 0.1 Stearyl CoA n C180CoA + 0.03 Tetradecanoyl-CoA (n-C14:0CoA) → Coenzyme A + 0.01 Phosphatidate | cytosol | - | TCDM_10920 | -
Phosphatidate cytidylyltransferase (L. major) | CTP + H+ + 0.01 Phosphatidate → 0.01 CDP diacylglycerol L major + Diphosphate | cytosol | - | TCDM_05799 or TCDM_11087 | -
Fatty-acid--CoA ligase (gamla) | ATP C10H12N5O13P3 + Coenzyme A + Gamma linolenic acid 183 ⇌ AMP C10H12N5O7P + Gamma Linoyl CoA n C1836 9 12CoA + Diphosphate | cytosol | - | TCDM_06202 or TCDM_06206 or TCDM_06208 or TCDM_06209 or TCDM_07463 or TCDM_07762 or TCDM_11993 | -
Glycerol-ester acylhydrolase (monoacylglycerol lipase) | H2O + 0.01 Monoacylglycerol L major → 0.08 Alpha linolenic acid 183 + 0.08 Gamma linolenic acid 183 + Glycerol + H+ + 0.09 Hexadecanoate (n-C16:0) + 0.1 Octadecanoate (n-C18:0) + 0.33 Octadecenoate (n-C18:1) + 0.29 Octadecadienoate n C182 + 0.03 Tetradecanoate (n-C14:0) | cytosol | - | TCDM_04835 | -
Fatty acid  CoA ligase  octadecanoate | ATP C10H12N5O13P3 + Coenzyme A + Octadecanoate (n-C18:0) ⇌ AMP C10H12N5O7P + Diphosphate + Stearyl CoA n C180CoA | cytosol | 6.2.1.3 | TCDM_06202 or TCDM_06206 or TCDM_06208 or TCDM_06209 or TCDM_07463 or TCDM_07762 or TCDM_11993 | -
Stearoyl-CoA desaturase (n-C18:0CoA -> n-C18:1CoA) | H+ + Nicotinamide adenine dinucleotide phosphate - reduced + O2 + Stearyl CoA n C180CoA → 2 H2O + Nicotinamide adenine dinucleotide phosphate + Oleoyl CoA n C1819CoA | cytosol | - | TCDM_09345 or TCDM_09541 | -
Fatty-acid--CoA ligase (octadecenoate) | ATP C10H12N5O13P3 + Coenzyme A + Octadecenoate (n-C18:1) ⇌ AMP C10H12N5O7P + Oleoyl CoA n C1819CoA + Diphosphate | cytosol | - | TCDM_06202 or TCDM_06206 or TCDM_06208 or TCDM_06209 or TCDM_07463 or TCDM_07762 or TCDM_11993 | -
Fatty-acid--CoA ligase (octadecynoate) | ATP C10H12N5O13P3 + Coenzyme A + Octadecadienoate n C182 ⇌ AMP C10H12N5O7P + Linoleoyl CoA n C1829 12CoA + Diphosphate | cytosol | - | TCDM_06202 or TCDM_06206 or TCDM_06208 or TCDM_06209 or TCDM_07463 or TCDM_07762 or TCDM_11993 | -
Fatty acid  CoA ligase  tetradecanoate | ATP C10H12N5O13P3 + Coenzyme A + Tetradecanoate (n-C14:0) ⇌ AMP C10H12N5O7P + Diphosphate + Tetradecanoyl-CoA (n-C14:0CoA) | cytosol | - | TCDM_06202 or TCDM_06206 or TCDM_06208 or TCDM_06209 or TCDM_07463 or TCDM_07762 or TCDM_11993 | -
Inositol-1,4,5-trisphosphate 5-phosphatase | H2O + 1D myo Inositol 1 4 5 trisphosphate → D myo Inositol 1 4 bisphosphate + Phosphate | cytosol | - | TCDM_00697 | -
D-myo-Inositol-1,4-bisphosphate 1-phosphohydrolase | D myo Inositol 1 4 bisphosphate + H2O + 2 H+ → 1D-myo-Inositol 4-phosphate + Phosphate | cytosol | - | TCDM_08573 | -
Myo-inositol 4-phosphatase | H2O + 1D-myo-Inositol 4-phosphate → 2 H+ + Myo-Inositol + Phosphate | cytosol | - | TCDM_03084 or TCDM_05171 | -
Myo-inositol 3-phosphatase | H2O + 1D-myo-Inositol 3-phosphate → 2 H+ + Myo-Inositol + Phosphate | cytosol | - | TCDM_03084 or TCDM_05171 | -
1 2 dihydroxy 3 keto 5 methylthiopentene dioxygenase  2 keto 4 methylthiobutyrate | 1 2 dihydroxy 3 keto 5 methylthiopentene + O2 → 2-keto-4-methylthiobutyrate + Formate | cytosol | - | TCDM_02425 or TCDM_08011 | -
Nucleoside-diphophate kinase (ATP:IDP) | ATP + DIDP; 2'-deoxyinosine-5'-diphosphate(3-) + H+ ⇌ ADP + DITP(4-) | nucleus | - | TCDM_00105 or TCDM_02792 | -
Ribonucleoside-diphosphate reductase (GDP), nuclear (tryparedoxin) | GDP + Reduced tryparedoxin → DGDP + H2O + Oxidized tryparedoxin | nucleus | 1.17.4.1 | TCDM_04552 or TCDM_08240 | -
Ribonucleoside-diphosphate reductase (CDP), nuclear (tryparedoxin) | CDP + Reduced tryparedoxin → DCDP + H2O + Oxidized tryparedoxin | nucleus | 1.17.4.1 | TCDM_04552 or TCDM_08241 | -
Ribonucleoside-diphosphate reductase (UDP), nuclear (tryparedoxin) | Reduced tryparedoxin + UDP → DUDP + H2O + Oxidized tryparedoxin | nucleus | 1.17.4.1 | TCDM_04552 or TCDM_08242 | -
CTP synthase (NH3) | ATP + Ammonium + UTP → ADP + CTP + 2 H+ + Phosphate | nucleus | - | TCDM_01016 | -
CTP synthase (glutamine) | ATP + L-Glutamine + H2O + UTP → ADP + CTP + L-Glutamate + 2 H+ + Phosphate | nucleus | - | TCDM_01016 | -
Acetate-CoA ligase (AMP-forming) | ATP C10H12N5O13P3 + Coenzyme A + Propionate (n-C3:0) → AMP + Propanoyl-CoA + Diphosphate | mitochondria | 6.2.1.17 | TCDM_08350 | -
Serine C-palmitoyltransferase | H+ + Palmitoyl-CoA (n-C16:0CoA) + L-Serine → 3 Dehydrosphinganine + CO2 + Coenzyme A | endoplasmic reticulum | - | TCDM_02494 or TCDM_03696 | -
3-Dehydrosphinganine reductase | 3 Dehydrosphinganine + H+ + Nicotinamide adenine dinucleotide phosphate - reduced → Nicotinamide adenine dinucleotide phosphate + Sphinganine | endoplasmic reticulum | - | TCDM_03694 | -
Sphinganine phosphate lyase | Sphinganine 1 phosphate → Ethanolamine phosphate + Hexadecanal | endoplasmic reticulum | - | TCDM_06359 | -
Sphingoid base-phosphate phosphatase (sphingosine 1-phosphate) | H2O + Sphingosine 1-phosphate → H+ + Phosphate + Sphingosine cytosol | cytosol | - | TCDM_01880 or TCDM_02336 or TCDM_02337 or TCDM_11157 | -
Sphingosine kinase 2 | ATP + Sphingosine cytosol → ADP + Sphingosine 1-phosphate | endoplasmic reticulum | - | TCDM_01320 or TCDM_01321 | -
C-14 sterol reductase | 4 4 dimethylcholesta 8 14 24 trienol + H+ + Nicotinamide adenine dinucleotide phosphate - reduced → 4 4 dimethylzymosterol + Nicotinamide adenine dinucleotide phosphate | endoplasmic reticulum | - | TCDM_06655 | -
Hydroxymethylglutaryl CoA reductase (ir) | 2 H+ + Hydroxymethylglutaryl CoA + 2 Nicotinamide adenine dinucleotide phosphate - reduced → Coenzyme A + R Mevalonate C6H11O4 + 2 Nicotinamide adenine dinucleotide phosphate | peroxisome/glyoxysome | 1.1.1.34 | TCDM_02105 | -
Myo-Inositol-1-phosphate synthase | Beta D glucose 6 phosphate C6H11O9P → 1D-myo-Inositol 1-phosphate | cytosol | - | TCDM_08270 | -
Oxoglutarate dehydrogenase  dihydrolipoamide S succinyltransferase | Coenzyme A + S Succinyldihydrolipoamide C12H20NO4S2 → Dihydrolipoamide C8H17NOS2 + Succinyl-CoA | mitochondria | 2.3.1.61 | TCDM_06392 | -
Glycine cleavage complex  lipoamide   mitochondrial | Dihydrolipoamide C8H17NOS2 + Nicotinamide adenine dinucleotide → H+ + Lipoamide C8H15NOS2 + Nicotinamide adenine dinucleotide - reduced | mitochondria | 1.8.1.4 | TCDM_10742 | -
Pyruvate dehydrogenase (lipoamide), mitochondrial irreversible | 2-(alpha-Hydroxyethyl)thiamine diphosphate + Lipoamide C8H15NOS2 ⇌ S-Acetyldihydrolipoamide + Thiamine diphosphate | mitochondria | 1.2.4.1 | TCDM_03948 | -
Pyruvatedehydrogenase(dihydrolipoamideS-acetyltransferase) | S-Acetyldihydrolipoamide + Coenzyme A + H+ → Acetyl-CoA + Dihydrolipoamide C8H17NOS2 | mitochondria | - | TCDM_04684 or TCDM_04768 | -
Pyruvatedehydrogenase(lipoamide) | Pyruvate + Thiamine diphosphate ⇌ 2-(alpha-Hydroxyethyl)thiamine diphosphate + CO2 | mitochondria | - | TCDM_05264 | -
3-methyl-2-oxobutanoate dehydrogenase (2-methylpropanoyl-transferring). | 4-Methyl-2-oxopentanoate + H+ + Lipoamide C8H15NOS2 → S 3 Methylbutanoyl dihydrolipoamide + CO2 | mitochondria | - | TCDM_03721 and TCDM_04186 | -
S-(3-Methylbutanoyl)-dihydrolipoamide | S 3 Methylbutanoyl dihydrolipoamide + Coenzyme A → Dihydrolipoamide C8H17NOS2 + Isovaleryl-CoA | mitochondria | - | TCDM_07278 | -
Oxoglutarate dehydrogenase  lipoamide | 2-Oxoglutarate + H+ + Lipoamide C8H15NOS2 ⇌ CO2 + S Succinyldihydrolipoamide C12H20NO4S2 | mitochondria | 1.2.4.2 | TCDM_02290 and TCDM_07647 | -